Path2Models BMID000000141582: Riboflavin metabolism
Organism: Polaromonas naphthalenivorans (strain CJ2)
13 reactions and 20 genes.
The model assigns no subsystems; reactions are grouped by the KEGG pathway of their KEGG reaction, so a group may be only a fragment of its pathway. Arrows are two-way because the pipeline did not curate directions.

1. ATP:FMN adenylyltransferase, EC 2.7.7.2
   H(+) + ATP + flavin mononucleotide <=> diphosphate(3-) + FAD  (intracellular)
   Genes: Pnap_3228 or MetaCyc_GJ8X_3275_MONOMER

2. GTP 7,8-8,9-dihydrolase (diphosphate-forming), EC 3.5.4.25
   3 H2O + GTP <=> 2 H(+) + diphosphate(3-) + formate + 2,5-diamino-4-hydroxy-6-(5-phosphonatoribosylamino)pyrimidine(3-)  (intracellular)
   Genes: Pnap_2917 or MetaCyc_GJ8X_2957_MONOMER

3. 2,5-Diamino-6-hydroxy-4-(5-phosphoribosylamino)-pyrimidine 2-aminohydrolase, EC 3.5.4.26
   H(+) + H2O + 2,5-diamino-4-hydroxy-6-(5-phosphonatoribosylamino)pyrimidine(3-) <=> NH4(+) + 5-amino-6-(5-phospho-D-ribosylamino)uracil  (intracellular)
   Genes: Pnap_2915 or MetaCyc_GJ8X_2955_MONOMER

4. 5-amino-6-(5-phosphoribitylamino)uracil:NADP+ 1'-oxidoreductase, EC 1.1.1.193
   H(+) + 5-amino-6-(5-phospho-D-ribosylamino)uracil + NADPH <=> 5-amino-6-(5-phospho-D-ribitylamino)uracil + NADP(+)  (intracellular)
   Genes: Pnap_2915 or MetaCyc_GJ8X_2955_MONOMER

5. R07280, EC 3.1.3.-
   5-amino-6-(D-ribitylamino)uracil + phosphate <=> 5-amino-6-(5-phospho-D-ribitylamino)uracil + H2O  (intracellular)

6. FMNH2:NADP+ oxidoreductase, EC 1.5.1.-, 1.5.1.29, 1.5.1.38, 1.5.1.39
   2 H(+) + flavin mononucleotide + NADPH <=> FMNH2 + NADP(+)  (intracellular)
   Genes: Pnap_0558 or Pnap_2421 or MetaCyc_GJ8X_16_MONOMER or MetaCyc_GJ8X_565_MONOMER or MetaCyc_GJ8X_1559_MONOMER or MetaCyc_GJ8X_2456_MONOMER or MetaCyc_GJ8X_2621_MONOMER

7. R09083, EC 1.14.99.40
   5,6-dimethylbenzimidazole + H2O + D-erythrose 4-phosphate(2-) <=> FMNH2 + dioxygen  (intracellular)
   Genes: Pnap_2149

8. FMNH2:NAD+ oxidoreductase, EC 1.5.1.-, 1.5.1.29, 1.5.1.39, 1.5.1.41, 1.5.1.42
   2 H(+) + NADH(2-) + flavin mononucleotide <=> FMNH2 + NAD(+)  (intracellular)
   Genes: Pnap_0558 or Pnap_2421 or MetaCyc_GJ8X_31_MONOMER or MetaCyc_GJ8X_161_MONOMER

9. D-ribulose 5-phosphate formate-lyase (L-3,4-dihydroxybutan-2-one 4-phosphate-forming), EC 4.1.99.12
   H(+) + 1-deoxy-L-glycero-tetrulose 4-phosphate + formate <=> D-ribulose 5-phosphate(2-)  (intracellular)
   Genes: Pnap_2917 or MetaCyc_GJ8X_2957_MONOMER

10. ATP:riboflavin 5'-phosphotransferase, EC 2.7.1.26
   H(+) + flavin mononucleotide + ADP <=> riboflavin + ATP  (intracellular)
   Genes: Pnap_3228 or MetaCyc_GJ8X_3275_MONOMER

11. 6,7-Dimethyl-8-(1-D-ribityl)lumazine:6,7-dimethyl-8-(1-D-ribityl)lumazine 2,3-butanediyltransferase, EC 2.5.1.9
   H(+) + riboflavin + 5-amino-6-(D-ribitylamino)uracil <=> H(+) + 2 6,7-dimethyl-8-(1-D-ribityl)lumazine  (intracellular)
   Genes: Pnap_2916 or MetaCyc_GJ8X_2956_MONOMER or MetaCyc_GJ8X_2958_MONOMER

12. 5-amino-6-(D-ribitylamino)uracil butanedionetransferase, EC 2.5.1.78, 2.5.1.9
   H(+) + 6,7-dimethyl-8-(1-D-ribityl)lumazine + 2 H2O + phosphate <=> H(+) + 1-deoxy-L-glycero-tetrulose 4-phosphate + 5-amino-6-(D-ribitylamino)uracil  (intracellular)
   Genes: Pnap_2918 or MetaCyc_GJ8X_2958_MONOMER

13. CTP:riboflavin 5'-phosphotransferase, EC 2.7.1.161
   H(+) + CDP + flavin mononucleotide <=> riboflavin + CTP(3-)  (intracellular)
   Genes: Pnap_3228